One subsystem of Model Exported from COBRA Toolbox (hongzhonglu/yeast_GEM_multi_omics_analysis), a genome-scale metabolic model of Saccharomyces cerevisiae S288C: 4 reactions and 6 genes.

1. chitin synthase
   UDP-N-acetyl-alpha-D-glucosamine -> chitin + H+ + UDP  (cytoplasm)
   Genes: CHS3 or CHS2 or CHS1

2. glucosamine-6-phosphate deaminase
   alpha-D-glucosamine 6-phosphate + H2O -> ammonium + D-fructose 6-phosphate  (cytoplasm)

3. NADH:ferricytochrome-b5 oxidoreductase
   NADH + 2 Ferricytochrome b5 <-> H+ + NAD + 2 Ferrocytochrome b5  (cytoplasm)
   Genes: CBR1 or PGA3
   Note: added after new annotation (PR #142)

4. NADH-cytochrome b5 reductase 1 (EC 1.6.2.2) (Microsomal cytochrome b reductase) (P35)
   NADH + 2 Ferricytochrome b5 <-> H+ + NAD + 2 Ferrocytochrome b5  (cytoplasm)
   Genes: CBR1 or MCR1 or PGA3
   Note: added after new annotation (PR #142)

Subsystem: Amino sugar and nucleotide sugar metabolism